Pentose phosphate pathway in Streptococcus salivarius 57 I
Subsystem of AGORA2 Streptococcus salivarius 57 I, a genome-scale metabolic model of Streptococcus salivarius 57 I, version 2.01. It holds 14 reactions and 13 genes.

1. Deoxyribokinase, EC 2.7.1.15
   ATP + 2-deoxy-D-ribose => 2-deoxy-D-ribose 5-phosphate(2-) + ADP + H+  (cytosol)
   Genes: Streptococcus_salivarius_57_I__.RAST.CDS.947

2. 2-Deoxy-D-ribose-5-phosphate acetaldehyde-lyase, EC 4.1.2.4
   2-deoxy-D-ribose 5-phosphate(2-) <=> Acetaldehyde + Glyceraldehyde 3-phosphate  (cytosol)
   Genes: Streptococcus_salivarius_57_I__.RAST.CDS.856

3. Transaldolase, EC 2.2.1.2
   Glyceraldehyde 3-phosphate + Sedoheptulose 7-phosphate <=> D-Erythrose 4-phosphate + D-Fructose 6-phosphate  (cytosol)
   Genes: 1046629.4.1325_41.peg

4. Sedoheptulose 1,7-bisphosphate D-glyceraldehyde-3-phosphate-lyase, EC 4.1.2.13
   Sedoheptulose 1,7-bisphosphate <=> Dihydroxyacetone phosphate + D-Erythrose 4-phosphate  (cytosol)
   Genes: Streptococcus_salivarius_57_I__.RAST.CDS.112

5. Transketolase, EC 2.2.1.1
   D-Erythrose 4-phosphate + D-xylulose 5-phosphate(2-) <=> D-Fructose 6-phosphate + Glyceraldehyde 3-phosphate  (cytosol)
   Genes: 1046629.4.1324_42.peg or 1046629.4.1483_42.peg

6. Transketolase, EC 2.2.1.1
   alpha-D-Ribose 5-phosphate + D-xylulose 5-phosphate(2-) <=> Glyceraldehyde 3-phosphate + Sedoheptulose 7-phosphate  (cytosol)
   Genes: 1046629.4.1324_42.peg or 1046629.4.1483_42.peg

7. ATPSedoheptulose 7-phosphate 1-phosphotransferase, EC 2.7.1.11
   ATP + Sedoheptulose 7-phosphate => ADP + H+ + Sedoheptulose 1,7-bisphosphate  (cytosol)
   Genes: Streptococcus_salivarius_57_I__.RAST.CDS.1154

8. 2-Deoxy-D-Ribose 1-Phosphate 1, 5-Phosphomutase Ec:5.4.2.7
   2-Deoxy-D-ribose 1-phosphate <=> 2-deoxy-D-ribose 5-phosphate(2-)  (cytosol)
   Genes: Streptococcus_salivarius_57_I__.RAST.CDS.926

9. 6-phosphogluconate dehydratase, EC 4.2.1.12
   6-Phospho-D-gluconate => 2-Dehydro-3-deoxy-D-gluconate 6-phosphate + H2O  (cytosol)
   Genes: 1046629.4.124_2.peg

10. Phosphopentomutase, EC 5.4.2.-, 5.4.2.2, 5.4.2.7
   alpha-D-Ribose 1-phosphate <=> alpha-D-Ribose 5-phosphate  (cytosol)
   Genes: Streptococcus_salivarius_57_I__.RAST.CDS.926

11. Phosphoribosylpyrophosphate Synthetase, EC 2.7.6.1
   ATP + alpha-D-Ribose 5-phosphate <=> AMP + H+ + 5-Phospho-alpha-D-ribose 1-diphosphate  (cytosol)
   Genes: Streptococcus_salivarius_57_I__.RAST.CDS.571 or Streptococcus_salivarius_57_I__.RAST.CDS.1966

12. Ribose-5-Phosphate Isomerase, EC 5.3.1.6
   alpha-D-Ribose 5-phosphate <=> D-ribulose 5-phosphate(2-)  (cytosol)
   Genes: 1046629.4.890_39.peg

13. Ribulose 5-Phosphate 3-Epimerase, EC 5.1.3.1
   D-ribulose 5-phosphate(2-) <=> D-xylulose 5-phosphate(2-)  (cytosol)
   Genes: Streptococcus_salivarius_57_I__.RAST.CDS.210

14. Ribokinase, EC 2.7.1.15
   ATP + D-ribose => ADP + H+ + alpha-D-Ribose 5-phosphate  (cytosol)
   Genes: Streptococcus_salivarius_57_I__.RAST.CDS.947